One subsystem of AGORA2 Klebsiella pneumoniae subsp pneumoniae KPNIH4, a genome-scale metabolic model of Klebsiella pneumoniae subsp pneumoniae KPNIH4, version 2.01: 8 reactions and 18 genes.
Reactions are grouped by the subsystem they have in other AGORA2 strains.

reaction | equation | compartment | EC | gene rule | PMID
N-acetylglutamate synthase | Acetyl-CoA + L-glutamate → N-acetyl-L-glutamate(2-) + Coenzyme A + proton | cytoplasm | 2.3.1.1 | 1087443.3.3568_1.peg | -
Acetylornithine deacetylase, reversible | N(2)-acetyl-L-ornithine + Water ⇌ Acetate + Ornithine | cytoplasm | 3.5.1.14, 3.5.1.16 | 1087443.3.1128_10.peg or 1087443.3.1320_14.peg or 1087443.3.1400.peg or 1087443.3.3328_10.peg or 1087443.3.4089_14.peg | -
Glycine Amidinotransferase, Cytosolic | L-arginine + Glycine ⇌ guanidinoacetic acid + Ornithine | cytoplasm | 2.1.4.1 | KPNIH4_RS12255 or KPNIH4_RS09410 or WP_002887897.1 or KPNIH4_RS18300 or WP_002913732.1 | -
ornithine carbamoyltransferase | Carbamoyl phosphate + Ornithine ⇌ L-citrulline + proton + hydrogenphosphate | cytoplasm | 2.1.3.3 | 1087443.3.4602_21.peg | -
Ornithine Decarboxylase | proton + Ornithine → Carbon dioxide + Putrescine | cytoplasm | 4.1.1.17 | KPNIH4_RS14005 or WP_004151766.1 or KPNIH4_RS10285 or WP_002915990.1 | -
Spermidine Synthase | S-Adenosylmethioninamine + Putrescine → 5-Methylthioadenosine + proton + Spermidine | cytoplasm | 2.5.1.16 | KPNIH4_RS01805 | -
N-acetyl-g-glutamyl-phosphate reductase | 2-acetamido-5-oxopentanoate + Nicotinamide adenine dinucleotide phosphate + hydrogenphosphate ⇌ N-acetyl-L-gamma-glutamyl phosphate(3-) + proton + Nicotinamide adenine dinucleotide phosphate - reduced | cytoplasm | 1.2.1.38 | 1087443.3.3130_5.peg | -
L-Glutamate 5-Semialdehyde Dehydratase (Spontaneous) | L-Glutamate 5-semialdehyde → 1-Pyrroline-5-carboxylate + Water + proton | cytoplasm | - | - | -

Subsystem: Urea cycle